Glycerophospholipid metabolism in Christensenella hongkongensis
Subsystem of Catabacter (bioasp/seed2lp), a genome-scale metabolic model of Christensenella hongkongensis. It holds 84 reactions and 11 genes.
The model file names no subsystems; reactions are grouped by the subsystem or pathway that their identifiers have in BiGG, VMH, KEGG or MetaCyc, so a group may be only a fragment of its pathway.

- 2-Acyl-sn-glycero-3-phosphoethanolamine (n-C14:1) + ATP + Tetradecenoate (n-C14:1) => AMP + Phosphatidylethanolamine (ditetradec-7-enoyl, n-C14:1) + Diphosphate in the cytosol. 2-acyl-glycerophospho-ethanolamine acyltransferase (n-C14:1), encoded by WP_046443622.1.
- 2-Acyl-sn-glycero-3-phosphoglycerol (n-C14:1) + ATP + Tetradecenoate (n-C14:1) => AMP + Phosphatidylglycerol (ditetradec-7-enoyl, n-C14:1) + Diphosphate in the cytosol. 2-acyl-glycerophospho-glycerol acyltransferase (n-C14:1), encoded by WP_046443622.1.
- Acetol + H+ + Nicotinamide adenine dinucleotide - reduced => (R)-Propane-1,2-diol + Nicotinamide adenine dinucleotide in the cytosol. Aldose reductase (acetol), encoded by WP_046443092.1.
- 1,2-Diacyl-sn-glycerol (didodecanoyl, n-C12:0) + ATP => ADP + H+ + 1,2-didodecanoyl-sn-glycerol 3-phosphate in the cytosol. Diacylglycerol kinase (n-C12:0), encoded by WP_046444552.1.
- CTP + H+ + 1,2-didodecanoyl-sn-glycerol 3-phosphate => CDP-1,2-didodecanoylglycerol + Diphosphate in the cytosol. CDP-diacylglycerol synthetase (n-C12:0) (EC 2.7.7.41), encoded by WP_046443123.1.
- CDP-1,2-didodecanoylglycerol + Glycerol 3-phosphate => CMP + H+ + Phosphatidylglycerophosphate (didodecanoyl, n-C12:0) in the cytosol. Phosphatidylglycerol synthase (n-C12:0) (EC 2.7.8.5), encoded by WP_046443117.1.
- 1,2-Diacyl-sn-glycerol (ditetradecanoyl, n-C14:0) + ATP => ADP + H+ + 1,2-ditetradecanoyl-sn-glycerol 3-phosphate in the cytosol. Diacylglycerol kinase (n-C14:0), encoded by WP_046444552.1.
- CTP + H+ + 1,2-ditetradecanoyl-sn-glycerol 3-phosphate => CDP-1,2-ditetradecanoylglycerol + Diphosphate in the cytosol. CDP-diacylglycerol synthetase (n-C14:0) (EC 2.7.7.41), encoded by WP_046443123.1.
- CDP-1,2-ditetradecanoylglycerol + Glycerol 3-phosphate => CMP + H+ + Phosphatidylglycerophosphate (ditetradecanoyl, n-C14:0) in the cytosol. Phosphatidylglycerol synthase (n-C14:0), encoded by WP_046443117.1.
- 1,2-Diacyl-sn-glycerol (dihexadecanoyl, n-C16:0) + ATP => ADP + H+ + 1,2-dihexadecanoyl-sn-glycerol 3-phosphate in the cytosol. Diacylglycerol kinase (n-C16:0) (EC 2.7.1.107), encoded by WP_046444552.1.
- CTP + H+ + 1,2-dihexadecanoyl-sn-glycerol 3-phosphate => CDP-1,2-dihexadecanoylglycerol + Diphosphate in the cytosol. CDP-diacylglycerol synthetase (n-C16:0) (EC 2.7.7.41), encoded by WP_046443123.1 or WP_052740613.1.
- CDP-1,2-dihexadecanoylglycerol + Glycerol 3-phosphate => CMP + H+ + Phosphatidylglycerophosphate (dihexadecanoyl, n-C16:0) in the cytosol. Phosphatidylglycerol synthase (n-C16:0) (EC 2.7.8.5), encoded by WP_046443117.1.
- 1,2-Diacyl-sn-glycerol (dihexadec-9-enoyl, n-C16:1) + ATP => ADP + H+ + 1,2-dihexadec-9-enoyl-sn-glycerol 3-phosphate in the cytosol. Diacylglycerol kinase (n-C16:1), encoded by WP_046444552.1.
- CTP + H+ + 1,2-dihexadec-9-enoyl-sn-glycerol 3-phosphate => CDP-1,2-dihexadec-9-enoylglycerol + Diphosphate in the cytosol. CDP-diacylglycerol synthetase (n-C16:1) (EC 2.7.7.41), encoded by WP_046443123.1.
- CDP-1,2-dihexadec-9-enoylglycerol + Glycerol 3-phosphate => CMP + H+ + Phosphatidylglycerophosphate (dihexadec-9-enoyl, n-C16:1) in the cytosol. Phosphatidylglycerol synthase (n-C16:1) (EC 2.7.8.5), encoded by WP_046443117.1.
- 1,2-Diacyl-sn-glycerol (dioctadecanoyl, n-C18:0) + ATP => ADP + H+ + 1,2-dioctadecanoyl-sn-glycerol 3-phosphate in the cytosol. Diacylglycerol kinase (n-C18:0), encoded by WP_046444552.1.
- CTP + H+ + 1,2-dioctadecanoyl-sn-glycerol 3-phosphate => CDP-1,2-dioctadecanoylglycerol + Diphosphate in the cytosol. CDP-diacylglycerol synthetase (n-C18:0) (EC 2.7.7.41), encoded by WP_046443123.1.
- CDP-1,2-dioctadecanoylglycerol + Glycerol 3-phosphate => CMP + H+ + Phosphatidylglycerophosphate (dioctadecanoyl, n-C18:0) in the cytosol. Phosphatidylglycerol synthase (n-C18:0) (EC 2.7.8.5), encoded by WP_046443117.1.
- CDP-1,2-dioctadecanoylglycerol + L-Serine => CMP + H+ + Phosphatidylserine (dioctadecanoyl, n-C18:0) in the cytosol. Phosphatidylserine syntase (n-C18:0) (EC 2.7.8.8), no gene assigned.
- H+ + Phosphatidylserine (dioctadecanoyl, n-C18:0) => CO2 + Phosphatidylethanolamine (dioctadecanoyl, n-C18:0) in the cytosol. Phosphatidylserine decarboxylase (n-C18:0) (EC 4.1.1.65), no gene assigned.
- 1,2-Diacyl-sn-glycerol (dioctadec-11-enoyl, n-C18:1) + ATP => ADP + H+ + 1,2-dioctadec-11-enoyl-sn-glycerol 3-phosphate in the cytosol. Diacylglycerol kinase (n-C18:1), encoded by WP_046444552.1.
- CTP + H+ + 1,2-dioctadec-11-enoyl-sn-glycerol 3-phosphate => CDP-1,2-dioctadec-11-enoylglycerol + Diphosphate in the cytosol. CDP-diacylglycerol synthetase (n-C18:1) (EC 2.7.7.41), encoded by WP_046443123.1.
- CDP-1,2-dioctadec-11-enoylglycerol + Glycerol 3-phosphate => CMP + H+ + Phosphatidylglycerophosphate (dioctadec-11-enoyl, n-C18:1) in the cytosol. Phosphatidylglycerol synthase (n-C18:1) (EC 2.7.8.5), encoded by WP_046443117.1.
- 2-Acyl-sn-glycero-3-phosphoethanolamine (n-C18:0) + H2O => Sn-Glycero-3-phosphoethanolamine + H+ + Octadecanoate (n-C18:0) in the cytosol. Lysophospholipase L2 (2-acylglycerophosphoethanolamine, n-C18:0) (EC 3.1.1.5), encoded by WP_082103533.1.
- Sn-Glycero-3-phosphoethanolamine + H2O => Ethanolamine + Glycerol 3-phosphate + H+ in the cytosol. Glycerophosphodiester phosphodiesterase (Glycerophosphoethanolamine) (EC 3.1.4.46), encoded by WP_082103386.1 or WP_082103422.1.
- Dodecanoyl-ACP (n-C12:0ACP) + Glycerol 3-phosphate => 1-dodecanoyl-sn-glycerol 3-phosphate + Acyl carrier protein in the cytosol. Glycerol-3-phosphate acyltransferase (C12:0) (EC 2.3.1.15), encoded by WP_046443202.1.
- 1-dodecanoyl-sn-glycerol 3-phosphate + Dodecanoyl-ACP (n-C12:0ACP) => Acyl carrier protein + 1,2-didodecanoyl-sn-glycerol 3-phosphate in the cytosol. 1-tetradecanoyl-sn-glycerol 3-phosphate O-acyltransferase (n-C12:0) (EC 2.3.1.51), no gene assigned.
- Glycerol 3-phosphate + Myristoyl-ACP (n-C14:0ACP) => 1-tetradecanoyl-sn-glycerol 3-phosphate + Acyl carrier protein in the cytosol. Glycerol-3-phosphate acyltransferase (C14:0) (EC 2.3.1.15), encoded by WP_046443202.1.
- 1-tetradecanoyl-sn-glycerol 3-phosphate + Myristoyl-ACP (n-C14:0ACP) => Acyl carrier protein + 1,2-ditetradecanoyl-sn-glycerol 3-phosphate in the cytosol. 1-tetradecanoyl-sn-glycerol 3-phosphate O-acyltransferase (n-C14:0) (EC 2.3.1.51), no gene assigned.
- Glycerol 3-phosphate + Palmitoyl-ACP (n-C16:0ACP) => 1-hexadecanoyl-sn-glycerol 3-phosphate + Acyl carrier protein in the cytosol. Glycerol-3-phosphate acyltransferase (C16:0) (EC 2.3.1.15), encoded by WP_046443202.1.
- 1-hexadecanoyl-sn-glycerol 3-phosphate + Palmitoyl-ACP (n-C16:0ACP) => Acyl carrier protein + 1,2-dihexadecanoyl-sn-glycerol 3-phosphate in the cytosol. 1-hexadecanoyl-sn-glycerol 3-phosphate O-acyltransferase (n-C16:0) (EC 2.3.1.51), no gene assigned.
- Glycerol 3-phosphate + Cis-hexadec-9-enoyl-[acyl-carrier protein] (n-C16:1) => 1-hexadec-9-enoyl-sn-glycerol 3-phosphate + Acyl carrier protein in the cytosol. Glycerol-3-phosphate acyltransferase (C16:1) (EC 2.3.1.15), encoded by WP_046443202.1.
- 1-hexadec-9-enoyl-sn-glycerol 3-phosphate + Cis-hexadec-9-enoyl-[acyl-carrier protein] (n-C16:1) => Acyl carrier protein + 1,2-dihexadec-9-enoyl-sn-glycerol 3-phosphate in the cytosol. 1-hexadec-7-enoyl-sn-glycerol 3-phosphate O-acyltransferase (n-C16:1) (EC 2.3.1.51), no gene assigned.
- Glycerol 3-phosphate + Octadecanoyl-ACP (n-C18:0ACP) => 1-octadecanoyl-sn-glycerol 3-phosphate + Acyl carrier protein in the cytosol. Glycerol-3-phosphate acyltransferase (C18:0) (EC 2.3.1.15), encoded by WP_046443202.1.
- 1-octadecanoyl-sn-glycerol 3-phosphate + Octadecanoyl-ACP (n-C18:0ACP) => Acyl carrier protein + 1,2-dioctadecanoyl-sn-glycerol 3-phosphate in the cytosol. 1-octadecanoyl-sn-glycerol 3-phosphate O-acyltransferase (n-C18:0) (EC 2.3.1.51), no gene assigned.
- Glycerol 3-phosphate + Cis-octadec-11-enoyl-[acyl-carrier protein] (n-C18:1) => 1-octadec-11-enoyl-sn-glycerol 3-phosphate + Acyl carrier protein in the cytosol. Glycerol-3-phosphate acyltransferase (C18:1) (EC 2.3.1.15), encoded by WP_046443202.1.
- 1-octadec-11-enoyl-sn-glycerol 3-phosphate + Cis-octadec-11-enoyl-[acyl-carrier protein] (n-C18:1) => Acyl carrier protein + 1,2-dioctadec-11-enoyl-sn-glycerol 3-phosphate in the cytosol. 1-octadec-7-enoyl-sn-glycerol 3-phosphate O-acyltransferase (n-C18:1) (EC 2.3.1.51), no gene assigned.
- Glycerol 3-phosphate + Nicotinamide adenine dinucleotide <=> Dihydroxyacetone phosphate + H+ + Nicotinamide adenine dinucleotide - reduced in the cytosol. Glycerol-3-phosphate dehydrogenase (NAD) (EC 1.1.1.94), encoded by WP_046441981.1.
- 2-Acyl-sn-glycero-3-phosphoethanolamine (n-C18:0) + ATP + Octadecanoate (n-C18:0) => AMP + Phosphatidylethanolamine (dioctadecanoyl, n-C18:0) + Diphosphate in the cytosol. 2-acyl-glycerophospho-ethanolamine acyltransferase (n-C18:0) (EC 2.3.1.40), encoded by WP_046443622.1.
- 2-Acyl-sn-glycero-3-phosphoglycerol (n-C18:0) + ATP + Octadecanoate (n-C18:0) => AMP + Phosphatidylglycerol (dioctadecanoyl, n-C18:0) + Diphosphate in the cytosol. 2-acyl-glycerophospho-glycerol acyltransferase (n-C18:0), encoded by WP_046443622.1.
- 2-Acyl-sn-glycero-3-phosphoglycerol (n-C12:0) + H2O => Dodecanoate (n-C12:0) + Glycerophosphoglycerol + H+ in the cytosol. Lysophospholipase L2 (2-acylglycerophosphoglycerol, n-C12:0), no gene assigned.
- 2-Acyl-sn-glycero-3-phosphoethanolamine (n-C12:0) + ATP + Dodecanoate (n-C12:0) => AMP + Phosphatidylethanolamine (didodecanoyl, n-C12:0) + Diphosphate in the cytosol. 2-acyl-glycerophospho-ethanolamine acyltransferase (n-C12:0), encoded by WP_046443622.1.
- 2-Acyl-sn-glycero-3-phosphoglycerol (n-C12:0) + ATP + Dodecanoate (n-C12:0) => AMP + Phosphatidylglycerol (didodecanoyl, n-C12:0) + Diphosphate in the cytosol. 2-acyl-glycerophospho-glycerol acyltransferase (n-C12:0), encoded by WP_046443622.1.
- Glycerophosphoglycerol + H2O => Glycerol + Glycerol 3-phosphate + H+ in the cytosol. Glycerophosphodiester phosphodiesterase (Glycerophosphoglycerol) (EC 3.1.4.46), encoded by WP_082103386.1.
- 2-Acyl-sn-glycero-3-phosphoglycerol (n-C14:0) + H2O => Glycerophosphoglycerol + H+ + Tetradecanoate (n-C14:0) in the cytosol. Lysophospholipase L2 (2-acylglycerophosphoglycerol, n-C14:0), no gene assigned.
- 2-Acyl-sn-glycero-3-phosphoethanolamine (n-C14:0) + ATP + Tetradecanoate (n-C14:0) => AMP + Phosphatidylethanolamine (ditetradecanoyl, n-C14:0) + Diphosphate in the cytosol. 2-acyl-glycerophospho-ethanolamine acyltransferase (n-C14:0), encoded by WP_046443622.1.
- 2-Acyl-sn-glycero-3-phosphoglycerol (n-C14:0) + ATP + Tetradecanoate (n-C14:0) => AMP + Phosphatidylglycerol (ditetradecanoyl, n-C14:0) + Diphosphate in the cytosol. 2-acyl-glycerophospho-glycerol acyltransferase (n-C14:0), encoded by WP_046443622.1.
- 2-Acyl-sn-glycero-3-phosphoglycerol (n-C16:0) + H2O => Glycerophosphoglycerol + H+ + Hexadecanoate (n-C16:0) in the cytosol. Lysophospholipase L2 (2-acylglycerophosphoglycerol, n-C16:0), no gene assigned.
- 2-Acyl-sn-glycero-3-phosphoethanolamine (n-C16:0) + ATP + Hexadecanoate (n-C16:0) => AMP + Phosphatidylethanolamine (dihexadecanoyl, n-C16:0) + Diphosphate in the cytosol. 2-acyl-glycerophospho-ethanolamine acyltransferase (n-C16:0) (EC 2.3.1.40), encoded by WP_046443622.1.
- 2-Acyl-sn-glycero-3-phosphoglycerol (n-C16:0) + ATP + Hexadecanoate (n-C16:0) => AMP + Phosphatidylglycerol (dihexadecanoyl, n-C16:0) + Diphosphate in the cytosol. 2-acyl-glycerophospho-glycerol acyltransferase (n-C16:0), encoded by WP_046443622.1.
- 2-Acyl-sn-glycero-3-phosphoglycerol (n-C16:1) + H2O => Glycerophosphoglycerol + H+ + Hexadecenoate (n-C16:1) in the cytosol. Lysophospholipase L2 (2-acylglycerophosphoglycerol, n-C16:1), no gene assigned.
- 2-Acyl-sn-glycero-3-phosphoethanolamine (n-C16:1) + ATP + Hexadecenoate (n-C16:1) => AMP + Phosphatidylethanolamine (dihexadec-9enoyl, n-C16:1) + Diphosphate in the cytosol. 2-acyl-glycerophospho-ethanolamine acyltransferase (n-C16:1), encoded by WP_046443622.1.
- 2-Acyl-sn-glycero-3-phosphoglycerol (n-C16:1) + ATP + Hexadecenoate (n-C16:1) => AMP + Phosphatidylglycerol (dihexadec-9-enoyl, n-C16:1) + Diphosphate in the cytosol. 2-acyl-glycerophospho-glycerol acyltransferase (n-C16:1), encoded by WP_046443622.1.
- 2-Acyl-sn-glycero-3-phosphoglycerol (n-C18:1) + H2O => Glycerophosphoglycerol + H+ + Octadecenoate (n-C18:1) in the cytosol. Lysophospholipase L2 (2-acylglycerophosphoglycerol, n-C18:1), no gene assigned.
- 2-Acyl-sn-glycero-3-phosphoethanolamine (n-C18:1) + ATP + Octadecenoate (n-C18:1) => AMP + Phosphatidylethanolamine (dioctadec-11-enoyl, n-C18:1) + Diphosphate in the cytosol. 2-acyl-glycerophospho-ethanolamine acyltransferase (n-C18:1), encoded by WP_046443622.1.
- 2-Acyl-sn-glycero-3-phosphoglycerol (n-C18:1) + ATP + Octadecenoate (n-C18:1) => AMP + Phosphatidylglycerol (dioctadec-11-enoyl, n-C18:1) + Diphosphate in the cytosol. 2-acyl-glycerophospho-glycerol acyltransferase (n-C18:1), encoded by WP_046443622.1.
- H2O + 1,2-didodecanoyl-sn-glycerol 3-phosphate => 1,2-Diacyl-sn-glycerol (didodecanoyl, n-C12:0) + Phosphate in the periplasm. Phosphatidate phosphatase (periplasmic, n-C12:0), no gene assigned.
- H2O + 1,2-ditetradecanoyl-sn-glycerol 3-phosphate => 1,2-Diacyl-sn-glycerol (ditetradecanoyl, n-C14:0) + Phosphate in the periplasm. Phosphatidate phosphatase (periplasmic, n-C14:0), no gene assigned.
- H2O + 1,2-dihexadecanoyl-sn-glycerol 3-phosphate => 1,2-Diacyl-sn-glycerol (dihexadecanoyl, n-C16:0) + Phosphate in the periplasm. Phosphatidate phosphatase (periplasmic, n-C16:0) (EC 3.1.3.4), no gene assigned.
- H2O + 1,2-dihexadec-9-enoyl-sn-glycerol 3-phosphate => 1,2-Diacyl-sn-glycerol (dihexadec-9-enoyl, n-C16:1) + Phosphate in the periplasm. Phosphatidate phosphatase (periplasmic, n-C16:1), no gene assigned.
- H2O + 1,2-dioctadec-11-enoyl-sn-glycerol 3-phosphate => 1,2-Diacyl-sn-glycerol (dioctadec-11-enoyl, n-C18:1) + Phosphate in the periplasm. Phosphatidate phosphatase (periplasmic, n-C18:1), no gene assigned.
- H2O + Phosphatidylglycerophosphate (didodecanoyl, n-C12:0) => Phosphatidylglycerol (didodecanoyl, n-C12:0) + Phosphate in the periplasm. Phosphatidylglycerol phosphate phosphatase (periplasm, n-C14:0) (EC 3.1.3.27), no gene assigned.
- H2O + Phosphatidylglycerol (didodecanoyl, n-C12:0) => 2-Acyl-sn-glycero-3-phosphoglycerol (n-C12:0) + Dodecanoate (n-C12:0) + H+ in the periplasm. Phospholipase A1 (phosphatidylglycerol, n-C12:0) (periplasm), no gene assigned.
- H2O + Phosphatidylglycerophosphate (ditetradecanoyl, n-C14:0) => Phosphatidylglycerol (ditetradecanoyl, n-C14:0) + Phosphate in the periplasm. Phosphatidylglycerol phosphate phosphatase (periplasm, n-C14:0), no gene assigned.
- H2O + Phosphatidylglycerol (ditetradecanoyl, n-C14:0) => 2-Acyl-sn-glycero-3-phosphoglycerol (n-C14:0) + H+ + Tetradecanoate (n-C14:0) in the periplasm. Phospholipase A1 (phosphatidylglycerol, n-C14:0) (periplasm), no gene assigned.
- H2O + Phosphatidylglycerophosphate (dihexadecanoyl, n-C16:0) => Phosphatidylglycerol (dihexadecanoyl, n-C16:0) + Phosphate in the periplasm. Phosphatidylglycerol phosphate phosphatase (periplasm, n-C16:0) (EC 3.1.3.27), no gene assigned.
- H2O + Phosphatidylglycerol (dihexadecanoyl, n-C16:0) => 2-Acyl-sn-glycero-3-phosphoglycerol (n-C16:0) + H+ + Hexadecanoate (n-C16:0) in the periplasm. Phospholipase A1 (phosphatidylglycerol, n-C16:0) (periplasm), no gene assigned.
- H2O + Phosphatidylglycerophosphate (dihexadec-9-enoyl, n-C16:1) => Phosphatidylglycerol (dihexadec-9-enoyl, n-C16:1) + Phosphate in the periplasm. Phosphatidylglycerol phosphate phosphatase (periplasm, n-C16:1) (EC 3.1.3.27), no gene assigned.
- H2O + Phosphatidylglycerol (dihexadec-9-enoyl, n-C16:1) => 2-Acyl-sn-glycero-3-phosphoglycerol (n-C16:1) + H+ + Hexadecenoate (n-C16:1) in the periplasm. Phospholipase A1 (phosphatidylglycerol, n-C16:1) (periplasm), no gene assigned.
- H2O + Phosphatidylglycerophosphate (dioctadecanoyl, n-C18:0) => Phosphatidylglycerol (dioctadecanoyl, n-C18:0) + Phosphate in the periplasm. Phosphatidylglycerol phosphate phosphatase (periplasm, n-C18:0) (EC 3.1.3.27), no gene assigned.
- 2 Phosphatidylglycerol (dioctadecanoyl, n-C18:0) <=> Cardiolipin (tetraoctadecanoyl, n-C18:0) + Glycerol in the periplasm. Cardiolipin synthase (periplasmic, n-C18:0), no gene assigned.
- Cardiolipin (tetraoctadecanoyl, n-C18:0) + H2O => H+ + 1,2-dioctadecanoyl-sn-glycerol 3-phosphate + Phosphatidylglycerol (dioctadecanoyl, n-C18:0) in the periplasm. Cardiolipin hydrolase (periplasm, n-C18:0), no gene assigned.
- H2O + 1,2-dioctadecanoyl-sn-glycerol 3-phosphate => 1,2-Diacyl-sn-glycerol (dioctadecanoyl, n-C18:0) + Phosphate in the periplasm. Phosphatidate phosphatase (periplasmic, n-C18:0), no gene assigned.
- H2O + Phosphatidylglycerol (dioctadecanoyl, n-C18:0) => 2-Acyl-sn-glycero-3-phosphoglycerol (n-C18:0) + H+ + Octadecanoate (n-C18:0) in the periplasm. Phospholipase A1 (phosphatidylglycerol, n-C18:0) (periplasm), no gene assigned.
- H2O + Phosphatidylglycerophosphate (dioctadec-11-enoyl, n-C18:1) => Phosphatidylglycerol (dioctadec-11-enoyl, n-C18:1) + Phosphate in the periplasm. Phosphatidylglycerol phosphate phosphatase (periplasm, n-C18:1) (EC 3.1.3.27), no gene assigned.
- H2O + Phosphatidylglycerol (dioctadec-11-enoyl, n-C18:1) => 2-Acyl-sn-glycero-3-phosphoglycerol (n-C18:1) + H+ + Octadecenoate (n-C18:1) in the periplasm. Phospholipase A1 (phosphatidylglycerol, n-C18:1) (periplasm), no gene assigned.
- H2O + Phosphatidylethanolamine (didodecanoyl, n-C12:0) => 2-Acyl-sn-glycero-3-phosphoethanolamine (n-C12:0) + Dodecanoate (n-C12:0) + H+ in the periplasm. Phospholipase A1 (phosphatidylethanolamine, n-C12:0) (periplasm), no gene assigned.
- H2O + Phosphatidylethanolamine (ditetradecanoyl, n-C14:0) => 2-Acyl-sn-glycero-3-phosphoethanolamine (n-C14:0) + H+ + Tetradecanoate (n-C14:0) in the periplasm. Phospholipase A1 (phosphatidylethanolamine, n-C14:0) (periplasm), no gene assigned.
- H2O + Phosphatidylethanolamine (ditetradec-7-enoyl, n-C14:1) => 2-Acyl-sn-glycero-3-phosphoethanolamine (n-C14:1) + H+ + Tetradecenoate (n-C14:1) in the periplasm. Phospholipase A1 (phosphatidylethanolamine, n-C14:1) (periplasm), no gene assigned.
- H2O + Phosphatidylethanolamine (dihexadecanoyl, n-C16:0) => 2-Acyl-sn-glycero-3-phosphoethanolamine (n-C16:0) + H+ + Hexadecanoate (n-C16:0) in the periplasm. Phospholipase A1 (phosphatidylethanolamine, n-C16:0) (periplasm) (EC 3.1.1.32), no gene assigned.
- H2O + Phosphatidylethanolamine (dihexadec-9enoyl, n-C16:1) => 2-Acyl-sn-glycero-3-phosphoethanolamine (n-C16:1) + H+ + Hexadecenoate (n-C16:1) in the periplasm. Phospholipase A1 (phosphatidylethanolamine, n-C16:1) (periplasm), no gene assigned.
- H2O + Phosphatidylethanolamine (dioctadecanoyl, n-C18:0) => 2-Acyl-sn-glycero-3-phosphoethanolamine (n-C18:0) + H+ + Octadecanoate (n-C18:0) in the periplasm. Phospholipase A1 (phosphatidylethanolamine, n-C18:0) (periplasm) (EC 3.1.1.32), no gene assigned.
- H2O + Phosphatidylethanolamine (dioctadec-11-enoyl, n-C18:1) => 2-Acyl-sn-glycero-3-phosphoethanolamine (n-C18:1) + H+ + Octadecenoate (n-C18:1) in the periplasm. Phospholipase A1 (phosphatidylethanolamine, n-C18:1) (periplasm), no gene assigned.
- H2O + Phosphatidylglycerol (ditetradec-7-enoyl, n-C14:1) => 2-Acyl-sn-glycero-3-phosphoglycerol (n-C14:1) + H+ + Tetradecenoate (n-C14:1) in the periplasm. Phospholipase A1 (phosphatidylglycerol, n-C14:1) (periplasm), no gene assigned.

Genes: WP_046443622.1, WP_046443092.1, WP_046444552.1, WP_046443123.1, WP_052740613.1, WP_046443202.1, WP_046441981.1, WP_082103386.1, WP_082103422.1, WP_082103533.1, WP_046443117.1